EC_HMR_wBiomass (SysBioChalmers/EnzymeConstrained_humanModels): Transport (part 10 of 102)
Organism: Homo sapiens
22879 reactions.
The model file names no subsystems; reactions are grouped by the subsystem or pathway that their identifiers have in BiGG, VMH, KEGG or MetaCyc, so a group may be only a fragment of its pathway.

2270. (No2) (HMR_3974No2)
   1.47103e-06 prot_Q96GA7 [peroxisome] + pmet_HMR_3974 [cytosol] → NH3 [cytosol] + pyruvate [cytosol]

2271. (No3) (HMR_3974No3)
   1.47103e-06 prot_Q9GZT4 [peroxisome] + pmet_HMR_3974 [cytosol] → NH3 [cytosol] + pyruvate [cytosol]

2272. (No1) (HMR_4200No1)
   9.67867e-07 prot_P20132 [peroxisome] + pmet_HMR_4200 [cytosol] → dehydroalanine [cytosol] + H2O [cytosol]

2273. (No2) (HMR_4200No2)
   1.47103e-06 prot_Q96GA7 [peroxisome] + pmet_HMR_4200 [cytosol] → dehydroalanine [cytosol] + H2O [cytosol]

2274. (No3) (HMR_4200No3)
   1.47103e-06 prot_Q9GZT4 [peroxisome] + pmet_HMR_4200 [cytosol] → dehydroalanine [cytosol] + H2O [cytosol]

2275. (No1) (HMR_4348No1)
   9.67867e-07 prot_P20132 [peroxisome] + pmet_HMR_4348 [cytosol] → 2-oxobutyrate [cytosol] + NH3 [cytosol]

2276. (No2) (HMR_4348No2)
   1.47103e-06 prot_Q96GA7 [peroxisome] + pmet_HMR_4348 [cytosol] → 2-oxobutyrate [cytosol] + NH3 [cytosol]

2277. (No1) (HMR_4584No1)
   6.66134e-07 prot_P06732 [peroxisome] + pmet_HMR_4584 [cytosol] → ADP [cytosol] + creatine-phosphate [cytosol] + 2 H+ [cytosol]

2278. (No2) (HMR_4584No2)
   6.66134e-07 prot_P17540 [peroxisome] + pmet_HMR_4584 [cytosol] → ADP [cytosol] + creatine-phosphate [cytosol] + 2 H+ [cytosol]

2279. (No3) (HMR_4584No3)
   6.66134e-07 prot_P12277 [peroxisome] + pmet_HMR_4584 [cytosol] → ADP [cytosol] + creatine-phosphate [cytosol] + 2 H+ [cytosol]

2280. (No4) (HMR_4584No4)
   6.66134e-07 prot_P12532 [peroxisome] + pmet_HMR_4584 [cytosol] → ADP [cytosol] + creatine-phosphate [cytosol] + 2 H+ [cytosol]

2281. (No1) (HMR_4699No1)
   pmet_HMR_4699 [cytosol] + 0.000222222 prot_Q9H2M3 [peroxisome] → dimethylglycine [cytosol] + methionine [cytosol]

2282. (No2) (HMR_4699No2)
   pmet_HMR_4699 [cytosol] + 3.15657e-06 prot_Q93088 [peroxisome] → dimethylglycine [cytosol] + methionine [cytosol]

2283. (No1) (HMR_4700No1)
   pmet_HMR_4700 [cytosol] + 0.000925926 prot_Q8NCN5 [peroxisome] → dimethylglycine [cytosol] + H2O [cytosol] + NADP+ [cytosol]

2284. (No2) (HMR_4700No2)
   pmet_HMR_4700 [cytosol] + 0.000925926 prot_Q9UI17 [peroxisome] → dimethylglycine [cytosol] + H2O [cytosol] + NADP+ [cytosol]

2285. (No1) (HMR_4742No1)
   0.000301932 prot_P13196 [peroxisome] + pmet_HMR_4742 [mitochondria] → 5-aminolevulinate [mitochondria] + CO2 [mitochondria] + CoA [mitochondria]

2286. (No2) (HMR_4742No2)
   0.000301932 prot_P22557 [peroxisome] + pmet_HMR_4742 [mitochondria] → 5-aminolevulinate [mitochondria] + CO2 [mitochondria] + CoA [mitochondria]

2287. (No3) (HMR_4742No3)
   0.000301932 prot_Q9UBL6 [peroxisome] + pmet_HMR_4742 [mitochondria] → 5-aminolevulinate [mitochondria] + CO2 [mitochondria] + CoA [mitochondria]

2288. (No1) (HMR_4788No1)
   1.84366e-05 prot_Q9BYV1 [peroxisome] + pmet_HMR_4788 [mitochondria] → glycine [mitochondria] + pyruvate [mitochondria]

2289. (No2) (HMR_4788No2)
   6.17284e-06 prot_P21549 [peroxisome] + pmet_HMR_4788 [mitochondria] → glycine [mitochondria] + pyruvate [mitochondria]

2290. (No1) (HMR_4937No1)
   pmet_HMR_4937 [cytosol] + 8.25001e-06 prot_P36269 [peroxisome] → cys-gly [cytosol] + gamma-L-glutamyl-L-alanine [cytosol]

2291. (No2) (HMR_4937No2)
   pmet_HMR_4937 [cytosol] + 8.25001e-06 prot_P19440 [peroxisome] → cys-gly [cytosol] + gamma-L-glutamyl-L-alanine [cytosol]

2292. (No3) (HMR_4937No3)
   pmet_HMR_4937 [cytosol] + 2.23115e-05 prot_Q14390 [peroxisome] → cys-gly [cytosol] + gamma-L-glutamyl-L-alanine [cytosol]

2293. (No4) (HMR_4937No4)
   pmet_HMR_4937 [cytosol] + 2.23115e-05 prot_Q9UJ14 [peroxisome] → cys-gly [cytosol] + gamma-L-glutamyl-L-alanine [cytosol]

2294. (No5) (HMR_4937No5)
   pmet_HMR_4937 [cytosol] + 2.23115e-05 prot_P36268 [peroxisome] → cys-gly [cytosol] + gamma-L-glutamyl-L-alanine [cytosol]

2295. (No6) (HMR_4937No6)
   pmet_HMR_4937 [cytosol] + 2.23115e-05 prot_Q6P531 [peroxisome] → cys-gly [cytosol] + gamma-L-glutamyl-L-alanine [cytosol]

2296. (No1) (HMR_6409No1)
   4.28009e-07 prot_P09622 [peroxisome] + pmet_HMR_6409 [mitochondria] → dihydrolipoamide [mitochondria] + NAD+ [mitochondria]

2297. (No2) (HMR_6409No2)
   pmet_HMR_6409 [mitochondria] + 4.28009e-07 prot_P23434 [peroxisome] → dihydrolipoamide [mitochondria] + NAD+ [mitochondria]

2298. (No3) (HMR_6409No3)
   pmet_HMR_6409 [mitochondria] + 1.32908e-05 prot_P48728 [peroxisome] → dihydrolipoamide [mitochondria] + NAD+ [mitochondria]

2299. (No4) (HMR_6409No4)
   pmet_HMR_6409 [mitochondria] + 4.56871e-05 prot_P23378 [peroxisome] → dihydrolipoamide [mitochondria] + NAD+ [mitochondria]

2300. (No1) (HMR_7703No1)
   pmet_HMR_7703 [cytosol] + 8.90313e-06 prot_Q9UJM8 [peroxisome] → glyoxalate [cytosol] + H2O2 [cytosol]

2301. (No1) (HMR_7702No1)
   glyoxalate [cytosol] + H+ [cytosol] + NADPH [cytosol] + 0.000115741 prot_Q9UBQ7 [peroxisome] → glycolate [cytosol] + NADP+ [cytosol]

2302. (reversible) (No1) (HMR_7702_REVNo1)
   glycolate [cytosol] + NADP+ [cytosol] + 2.52525e-05 prot_Q9UBQ7 [peroxisome] → glyoxalate [cytosol] + H+ [cytosol] + NADPH [cytosol]

2303. (No2) (HMR_7703No2)
   pmet_HMR_7703 [cytosol] + 8.90313e-06 prot_Q9NYQ3 [peroxisome] → glyoxalate [cytosol] + H2O2 [cytosol]

2304. (No1) (HMR_8433No1)
   4.28009e-07 prot_P09622 [peroxisome] + pmet_HMR_8433 [mitochondria] → CO2 [mitochondria] + S-aminomethyldihydrolipoamide [mitochondria]

2305. (No2) (HMR_8433No2)
   4.28009e-07 prot_P23434 [peroxisome] + pmet_HMR_8433 [mitochondria] → CO2 [mitochondria] + S-aminomethyldihydrolipoamide [mitochondria]

2306. (No3) (HMR_8433No3)
   1.32908e-05 prot_P48728 [peroxisome] + pmet_HMR_8433 [mitochondria] → CO2 [mitochondria] + S-aminomethyldihydrolipoamide [mitochondria]

2307. (No4) (HMR_8433No4)
   4.56871e-05 prot_P23378 [peroxisome] + pmet_HMR_8433 [mitochondria] → CO2 [mitochondria] + S-aminomethyldihydrolipoamide [mitochondria]

2308. (No1) (HMR_8434No1)
   3.08985e-07 prot_P09622 [peroxisome] + pmet_HMR_8434 [mitochondria] → 5,10-methylene-THF [mitochondria] + dihydrolipoamide [mitochondria] + NH3 [mitochondria]

2309. (No2) (HMR_8434No2)
   3.08985e-07 prot_P23434 [peroxisome] + pmet_HMR_8434 [mitochondria] → 5,10-methylene-THF [mitochondria] + dihydrolipoamide [mitochondria] + NH3 [mitochondria]

2310. (No3) (HMR_8434No3)
   1.32908e-05 prot_P48728 [peroxisome] + pmet_HMR_8434 [mitochondria] → 5,10-methylene-THF [mitochondria] + dihydrolipoamide [mitochondria] + NH3 [mitochondria]

2311. (No4) (HMR_8434No4)
   4.56871e-05 prot_P23378 [peroxisome] + pmet_HMR_8434 [mitochondria] → 5,10-methylene-THF [mitochondria] + dihydrolipoamide [mitochondria] + NH3 [mitochondria]

2312. (No1) (HMR_8435No1)
   3.08985e-07 prot_P09622 [peroxisome] + pmet_HMR_8435 [mitochondria] → CO2 [mitochondria] + S-aminomethyldihydrolipoylprotein [mitochondria]

2313. (No2) (HMR_8435No2)
   3.08985e-07 prot_P23434 [peroxisome] + pmet_HMR_8435 [mitochondria] → CO2 [mitochondria] + S-aminomethyldihydrolipoylprotein [mitochondria]

2314. (No3) (HMR_8435No3)
   1.32908e-05 prot_P48728 [peroxisome] + pmet_HMR_8435 [mitochondria] → CO2 [mitochondria] + S-aminomethyldihydrolipoylprotein [mitochondria]

2315. (No4) (HMR_8435No4)
   4.56871e-05 prot_P23378 [peroxisome] + pmet_HMR_8435 [mitochondria] → CO2 [mitochondria] + S-aminomethyldihydrolipoylprotein [mitochondria]

2316. (No1) (HMR_8436No1)
   3.08985e-07 prot_P09622 [peroxisome] + pmet_HMR_8436 [mitochondria] → 5,10-methylene-THF [mitochondria] + dihydrolipoylprotein [mitochondria] + NH3 [mitochondria]

2317. (No2) (HMR_8436No2)
   3.08985e-07 prot_P23434 [peroxisome] + pmet_HMR_8436 [mitochondria] → 5,10-methylene-THF [mitochondria] + dihydrolipoylprotein [mitochondria] + NH3 [mitochondria]

2318. (No3) (HMR_8436No3)
   1.32908e-05 prot_P48728 [peroxisome] + pmet_HMR_8436 [mitochondria] → 5,10-methylene-THF [mitochondria] + dihydrolipoylprotein [mitochondria] + NH3 [mitochondria]

2319. (No4) (HMR_8436No4)
   4.56871e-05 prot_P23378 [peroxisome] + pmet_HMR_8436 [mitochondria] → 5,10-methylene-THF [mitochondria] + dihydrolipoylprotein [mitochondria] + NH3 [mitochondria]

2320. (No1) (HMR_8437No1)
   8.16993e-07 prot_P09622 [peroxisome] + pmet_HMR_8437 [mitochondria] → dihydrolipoylprotein [mitochondria] + NAD+ [mitochondria]

2321. (No2) (HMR_8437No2)
   8.16993e-07 prot_P23434 [peroxisome] + pmet_HMR_8437 [mitochondria] → dihydrolipoylprotein [mitochondria] + NAD+ [mitochondria]

2322. (No3) (HMR_8437No3)
   1.32908e-05 prot_P48728 [peroxisome] + pmet_HMR_8437 [mitochondria] → dihydrolipoylprotein [mitochondria] + NAD+ [mitochondria]

2323. (No4) (HMR_8437No4)
   4.56871e-05 prot_P23378 [peroxisome] + pmet_HMR_8437 [mitochondria] → dihydrolipoylprotein [mitochondria] + NAD+ [mitochondria]

2324. (No1) (HMR_8439No1)
   dimethylglycine [mitochondria] + FAD [mitochondria] + H2O [mitochondria] + 0.000925926 prot_Q9UI17 [peroxisome] → FADH2 [mitochondria] + formaldehyde [mitochondria] + sarcosine [mitochondria]

2325. (No1) (HMR_8441No1)
   choline [mitochondria] + FAD [mitochondria] + 3.75375e-06 prot_Q8NE62 [peroxisome] → betaine_aldehyde [mitochondria] + FADH2 [mitochondria]

2326. (No1) (HMR_8440No1)
   betaine_aldehyde [mitochondria] + H2O [mitochondria] + NAD+ [mitochondria] + 1.06428e-06 prot_P49419 [peroxisome] → betaine [mitochondria] + 2 H+ [mitochondria] + NADH [mitochondria]

2327. (No1) (HMR_4426No1)
   pmet_HMR_4426 [cytosol] + 9.4162e-06 prot_P41227 [peroxisome] → acetyl-CoA [cytosol] + carnosine [cytosol]

2328. (No2) (HMR_4426No2)
   pmet_HMR_4426 [cytosol] + 6.49013e-05 prot_Q9H7X0 [peroxisome] → acetyl-CoA [cytosol] + carnosine [cytosol]

2329. (No3) (HMR_4426No3)
   pmet_HMR_4426 [cytosol] + 9.4162e-06 prot_Q147X3 [peroxisome] → acetyl-CoA [cytosol] + carnosine [cytosol]

2330. (No4) (HMR_4426No4)
   pmet_HMR_4426 [cytosol] + 9.4162e-06 prot_Q9BSU3 [peroxisome] → acetyl-CoA [cytosol] + carnosine [cytosol]

2331. (No5) (HMR_4426No5)
   pmet_HMR_4426 [cytosol] + 6.49013e-05 prot_Q9BXJ9 [peroxisome] → acetyl-CoA [cytosol] + carnosine [cytosol]

2332. (No6) (HMR_4426No6)
   pmet_HMR_4426 [cytosol] + 9.4162e-06 prot_P61599 [peroxisome] → acetyl-CoA [cytosol] + carnosine [cytosol]

2333. (No1) (HMR_4428No1)
   pmet_HMR_4428 [cytosol] + 0.000112007 prot_P20711 [peroxisome] → CO2 [cytosol] + histamine [cytosol]

2334. (No1) (HMR_4429No1)
   histamine [cytosol] + SAM [cytosol] + 0.00746413 prot_P50135 [peroxisome] → N-methylhistamine [cytosol] + SAH [cytosol]

2335. (No2) (HMR_4428No2)
   pmet_HMR_4428 [cytosol] + 0.000160565 prot_Q9UBI9 [peroxisome] → CO2 [cytosol] + histamine [cytosol]

2336. (No1) (HMR_4430No1)
   6.94444e-05 prot_P19801 [peroxisome] + pmet_HMR_4430 [cytosol] → H2O2 [cytosol] + methylimidazole-acetaldehyde [cytosol] + NH3 [cytosol]

2337. (No2) (HMR_4430No2)
   5.14403e-05 prot_P27338 [peroxisome] + pmet_HMR_4430 [cytosol] → H2O2 [cytosol] + methylimidazole-acetaldehyde [cytosol] + NH3 [cytosol]

2338. (No3) (HMR_4430No3)
   2.52525e-06 prot_Q16853 [peroxisome] + pmet_HMR_4430 [cytosol] → H2O2 [cytosol] + methylimidazole-acetaldehyde [cytosol] + NH3 [cytosol]

2339. (No4) (HMR_4430No4)
   2.52525e-06 prot_O75106 [peroxisome] + pmet_HMR_4430 [cytosol] → H2O2 [cytosol] + methylimidazole-acetaldehyde [cytosol] + NH3 [cytosol]

2340. (No5) (HMR_4430No5)
   5.14403e-05 prot_P21397 [peroxisome] + pmet_HMR_4430 [cytosol] → H2O2 [cytosol] + methylimidazole-acetaldehyde [cytosol] + NH3 [cytosol]

2341. (No1) (HMR_4431No1)
   6.13196e-06 prot_P43353 [peroxisome] + pmet_HMR_4431 [cytosol] → H+ [cytosol] + methylimidazoleacetic acid [cytosol] + NADH [cytosol]

2342. (No2) (HMR_4431No2)
   6.13196e-06 prot_P30838 [peroxisome] + pmet_HMR_4431 [cytosol] → H+ [cytosol] + methylimidazoleacetic acid [cytosol] + NADH [cytosol]

2343. (No3) (HMR_4431No3)
   6.13196e-06 prot_P48448 [peroxisome] + pmet_HMR_4431 [cytosol] → H+ [cytosol] + methylimidazoleacetic acid [cytosol] + NADH [cytosol]

2344. (No4) (HMR_4431No4)
   6.13196e-06 prot_P47895 [peroxisome] + pmet_HMR_4431 [cytosol] → H+ [cytosol] + methylimidazoleacetic acid [cytosol] + NADH [cytosol]

2345. (No1) (HMR_5336No1)
   pmet_HMR_5336 [cytosol] + 1.66135e-07 prot_Q8IXJ6 [peroxisome] → glutamate [cytosol] + glycine [cytosol] + S-[2-carboxy-1-(1H-imidazol-4-yl)ethyl]-L-cysteine [cytosol]

2346. (No2) (HMR_5336No2)
   pmet_HMR_5336 [cytosol] + 1.66135e-07 prot_Q8N6T7 [peroxisome] → glutamate [cytosol] + glycine [cytosol] + S-[2-carboxy-1-(1H-imidazol-4-yl)ethyl]-L-cysteine [cytosol]

2347. (No3) (HMR_5336No3)
   pmet_HMR_5336 [cytosol] + 1.66135e-07 prot_Q9NUN7 [peroxisome] → glutamate [cytosol] + glycine [cytosol] + S-[2-carboxy-1-(1H-imidazol-4-yl)ethyl]-L-cysteine [cytosol]

2348. (No4) (HMR_5336No4)
   pmet_HMR_5336 [cytosol] + 1.66135e-07 prot_Q96EB6 [peroxisome] → glutamate [cytosol] + glycine [cytosol] + S-[2-carboxy-1-(1H-imidazol-4-yl)ethyl]-L-cysteine [cytosol]

2349. (No5) (HMR_5336No5)
   pmet_HMR_5336 [cytosol] + 1.66135e-07 prot_Q9NXA8 [peroxisome] → glutamate [cytosol] + glycine [cytosol] + S-[2-carboxy-1-(1H-imidazol-4-yl)ethyl]-L-cysteine [cytosol]

2350. (No6) (HMR_5336No6)
   pmet_HMR_5336 [cytosol] + 1.66135e-07 prot_Q9Y530 [peroxisome] → glutamate [cytosol] + glycine [cytosol] + S-[2-carboxy-1-(1H-imidazol-4-yl)ethyl]-L-cysteine [cytosol]

2351. (No7) (HMR_5336No7)
   9.16758e-05 prot_Q96HD9 [peroxisome] + pmet_HMR_5336 [cytosol] → glutamate [cytosol] + glycine [cytosol] + S-[2-carboxy-1-(1H-imidazol-4-yl)ethyl]-L-cysteine [cytosol]

2352. (No8) (HMR_5336No8)
   pmet_HMR_5336 [cytosol] + 1.66135e-07 prot_Q9BQ69 [peroxisome] → glutamate [cytosol] + glycine [cytosol] + S-[2-carboxy-1-(1H-imidazol-4-yl)ethyl]-L-cysteine [cytosol]

2353. (No9) (HMR_5336No9)
   pmet_HMR_5336 [cytosol] + 1.66135e-07 prot_Q02083 [peroxisome] → glutamate [cytosol] + glycine [cytosol] + S-[2-carboxy-1-(1H-imidazol-4-yl)ethyl]-L-cysteine [cytosol]

2354. (No10) (HMR_5336No10)
   pmet_HMR_5336 [cytosol] + 1.66135e-07 prot_Q9NTG7 [peroxisome] → glutamate [cytosol] + glycine [cytosol] + S-[2-carboxy-1-(1H-imidazol-4-yl)ethyl]-L-cysteine [cytosol]

2355. (No11) (HMR_5336No11)
   pmet_HMR_5336 [cytosol] + 1.66135e-07 prot_Q96HA8 [peroxisome] → glutamate [cytosol] + glycine [cytosol] + S-[2-carboxy-1-(1H-imidazol-4-yl)ethyl]-L-cysteine [cytosol]

2356. (No12) (HMR_5336No12)
   pmet_HMR_5336 [cytosol] + 1.66135e-07 prot_Q96AB6 [peroxisome] → glutamate [cytosol] + glycine [cytosol] + S-[2-carboxy-1-(1H-imidazol-4-yl)ethyl]-L-cysteine [cytosol]

2357. (No13) (HMR_5336No13)
   pmet_HMR_5336 [cytosol] + 1.66135e-07 prot_A1Z1Q3 [peroxisome] → glutamate [cytosol] + glycine [cytosol] + S-[2-carboxy-1-(1H-imidazol-4-yl)ethyl]-L-cysteine [cytosol]

2358. (No14) (HMR_5336No14)
   pmet_HMR_5336 [cytosol] + 1.66135e-07 prot_Q9NRC8 [peroxisome] → glutamate [cytosol] + glycine [cytosol] + S-[2-carboxy-1-(1H-imidazol-4-yl)ethyl]-L-cysteine [cytosol]

2359. (No1) (HMR_5337No1)
   pmet_HMR_5337 [cytosol] + 2.02758e-07 prot_Q12887 [peroxisome] → S-[2-carboxy-1-(1H-imidazol-4-yl)ethyl]glutathione [cytosol]

2360. (No2) (HMR_5337No2)
   pmet_HMR_5337 [cytosol] + 2.02758e-07 prot_Q4LE39 [peroxisome] → S-[2-carboxy-1-(1H-imidazol-4-yl)ethyl]glutathione [cytosol]

2361. (No3) (HMR_5337No3)
   pmet_HMR_5337 [cytosol] + 2.02758e-07 prot_Q86SQ9 [peroxisome] → S-[2-carboxy-1-(1H-imidazol-4-yl)ethyl]glutathione [cytosol]

2362. (No4) (HMR_5337No4)
   pmet_HMR_5337 [cytosol] + 2.02758e-07 prot_Q9Y5Z9 [peroxisome] → S-[2-carboxy-1-(1H-imidazol-4-yl)ethyl]glutathione [cytosol]

2363. (No5) (HMR_5337No5)
   pmet_HMR_5337 [cytosol] + 2.02758e-07 prot_Q53H54 [peroxisome] → S-[2-carboxy-1-(1H-imidazol-4-yl)ethyl]glutathione [cytosol]

2364. (No1) (HMR_5338No1)
   pmet_HMR_5338 [cytosol] + 7.21501e-06 prot_Q9NYP7 [peroxisome] → CoA [cytosol] + N-acetyl-S-[2-carboxy-1-(1H-imidazol-4-yl)ethyl]-L-cysteine [cytosol]

2365. (No2) (HMR_5338No2)
   pmet_HMR_5338 [cytosol] + 7.21501e-06 prot_Q9BW60 [peroxisome] → CoA [cytosol] + N-acetyl-S-[2-carboxy-1-(1H-imidazol-4-yl)ethyl]-L-cysteine [cytosol]

2366. (No3) (HMR_5338No3)
   pmet_HMR_5338 [cytosol] + 7.21501e-06 prot_Q9GZR5 [peroxisome] → CoA [cytosol] + N-acetyl-S-[2-carboxy-1-(1H-imidazol-4-yl)ethyl]-L-cysteine [cytosol]

2367. (No4) (HMR_5338No4)
   pmet_HMR_5338 [cytosol] + 7.21501e-06 prot_Q9HB03 [peroxisome] → CoA [cytosol] + N-acetyl-S-[2-carboxy-1-(1H-imidazol-4-yl)ethyl]-L-cysteine [cytosol]

2368. (No5) (HMR_5338No5)
   pmet_HMR_5338 [cytosol] + 7.21501e-06 prot_A1L3X0 [peroxisome] → CoA [cytosol] + N-acetyl-S-[2-carboxy-1-(1H-imidazol-4-yl)ethyl]-L-cysteine [cytosol]

2369. (No6) (HMR_5338No6)
   pmet_HMR_5338 [cytosol] + 7.21501e-06 prot_Q9H5J4 [peroxisome] → CoA [cytosol] + N-acetyl-S-[2-carboxy-1-(1H-imidazol-4-yl)ethyl]-L-cysteine [cytosol]

2370. (No1) (HMR_5339No1)
   1.66135e-07 prot_Q8IXJ6 [peroxisome] + pmet_HMR_5339 [cytosol] → acetate [cytosol] + S-[2-carboxy-1-(1H-imidazol-4-yl)ethyl]-L-cysteine [cytosol]

2371. (No2) (HMR_5339No2)
   1.66135e-07 prot_Q8N6T7 [peroxisome] + pmet_HMR_5339 [cytosol] → acetate [cytosol] + S-[2-carboxy-1-(1H-imidazol-4-yl)ethyl]-L-cysteine [cytosol]

2372. (No3) (HMR_5339No3)
   1.66135e-07 prot_Q9NUN7 [peroxisome] + pmet_HMR_5339 [cytosol] → acetate [cytosol] + S-[2-carboxy-1-(1H-imidazol-4-yl)ethyl]-L-cysteine [cytosol]

2373. (No4) (HMR_5339No4)
   1.66135e-07 prot_Q96EB6 [peroxisome] + pmet_HMR_5339 [cytosol] → acetate [cytosol] + S-[2-carboxy-1-(1H-imidazol-4-yl)ethyl]-L-cysteine [cytosol]

2374. (No5) (HMR_5339No5)
   1.66135e-07 prot_Q9NXA8 [peroxisome] + pmet_HMR_5339 [cytosol] → acetate [cytosol] + S-[2-carboxy-1-(1H-imidazol-4-yl)ethyl]-L-cysteine [cytosol]

2375. (No6) (HMR_5339No6)
   1.66135e-07 prot_Q9Y530 [peroxisome] + pmet_HMR_5339 [cytosol] → acetate [cytosol] + S-[2-carboxy-1-(1H-imidazol-4-yl)ethyl]-L-cysteine [cytosol]

2376. (No7) (HMR_5339No7)
   9.16758e-05 prot_Q96HD9 [peroxisome] + pmet_HMR_5339 [cytosol] → acetate [cytosol] + S-[2-carboxy-1-(1H-imidazol-4-yl)ethyl]-L-cysteine [cytosol]

2377. (No8) (HMR_5339No8)
   1.66135e-07 prot_Q9BQ69 [peroxisome] + pmet_HMR_5339 [cytosol] → acetate [cytosol] + S-[2-carboxy-1-(1H-imidazol-4-yl)ethyl]-L-cysteine [cytosol]

2378. (No9) (HMR_5339No9)
   1.66135e-07 prot_Q02083 [peroxisome] + pmet_HMR_5339 [cytosol] → acetate [cytosol] + S-[2-carboxy-1-(1H-imidazol-4-yl)ethyl]-L-cysteine [cytosol]

2379. (No10) (HMR_5339No10)
   1.66135e-07 prot_Q9NTG7 [peroxisome] + pmet_HMR_5339 [cytosol] → acetate [cytosol] + S-[2-carboxy-1-(1H-imidazol-4-yl)ethyl]-L-cysteine [cytosol]

2380. (No11) (HMR_5339No11)
   1.66135e-07 prot_Q96HA8 [peroxisome] + pmet_HMR_5339 [cytosol] → acetate [cytosol] + S-[2-carboxy-1-(1H-imidazol-4-yl)ethyl]-L-cysteine [cytosol]

2381. (No12) (HMR_5339No12)
   1.66135e-07 prot_Q96AB6 [peroxisome] + pmet_HMR_5339 [cytosol] → acetate [cytosol] + S-[2-carboxy-1-(1H-imidazol-4-yl)ethyl]-L-cysteine [cytosol]

2382. (No13) (HMR_5339No13)
   1.66135e-07 prot_A1Z1Q3 [peroxisome] + pmet_HMR_5339 [cytosol] → acetate [cytosol] + S-[2-carboxy-1-(1H-imidazol-4-yl)ethyl]-L-cysteine [cytosol]

2383. (No14) (HMR_5339No14)
   1.66135e-07 prot_Q9NRC8 [peroxisome] + pmet_HMR_5339 [cytosol] → acetate [cytosol] + S-[2-carboxy-1-(1H-imidazol-4-yl)ethyl]-L-cysteine [cytosol]

2384. (No1) (HMR_5340No1)
   1.66135e-07 prot_Q8IXJ6 [peroxisome] + pmet_HMR_5340 [cytosol] → NH4+ [cytosol] + S-[2-carboxy-1-(1H-imidazol-4-yl)ethyl]-3-thiolactate [cytosol]

2385. (No2) (HMR_5340No2)
   1.66135e-07 prot_Q8N6T7 [peroxisome] + pmet_HMR_5340 [cytosol] → NH4+ [cytosol] + S-[2-carboxy-1-(1H-imidazol-4-yl)ethyl]-3-thiolactate [cytosol]

2386. (No3) (HMR_5340No3)
   1.66135e-07 prot_Q9NUN7 [peroxisome] + pmet_HMR_5340 [cytosol] → NH4+ [cytosol] + S-[2-carboxy-1-(1H-imidazol-4-yl)ethyl]-3-thiolactate [cytosol]

2387. (No4) (HMR_5340No4)
   1.66135e-07 prot_Q96EB6 [peroxisome] + pmet_HMR_5340 [cytosol] → NH4+ [cytosol] + S-[2-carboxy-1-(1H-imidazol-4-yl)ethyl]-3-thiolactate [cytosol]

2388. (No5) (HMR_5340No5)
   1.66135e-07 prot_Q9NXA8 [peroxisome] + pmet_HMR_5340 [cytosol] → NH4+ [cytosol] + S-[2-carboxy-1-(1H-imidazol-4-yl)ethyl]-3-thiolactate [cytosol]

2389. (No6) (HMR_5340No6)
   1.66135e-07 prot_Q9Y530 [peroxisome] + pmet_HMR_5340 [cytosol] → NH4+ [cytosol] + S-[2-carboxy-1-(1H-imidazol-4-yl)ethyl]-3-thiolactate [cytosol]

2390. (No7) (HMR_5340No7)
   9.16758e-05 prot_Q96HD9 [peroxisome] + pmet_HMR_5340 [cytosol] → NH4+ [cytosol] + S-[2-carboxy-1-(1H-imidazol-4-yl)ethyl]-3-thiolactate [cytosol]

2391. (No8) (HMR_5340No8)
   1.66135e-07 prot_Q9BQ69 [peroxisome] + pmet_HMR_5340 [cytosol] → NH4+ [cytosol] + S-[2-carboxy-1-(1H-imidazol-4-yl)ethyl]-3-thiolactate [cytosol]

2392. (No9) (HMR_5340No9)
   1.66135e-07 prot_Q02083 [peroxisome] + pmet_HMR_5340 [cytosol] → NH4+ [cytosol] + S-[2-carboxy-1-(1H-imidazol-4-yl)ethyl]-3-thiolactate [cytosol]

2393. (No10) (HMR_5340No10)
   1.66135e-07 prot_Q9NTG7 [peroxisome] + pmet_HMR_5340 [cytosol] → NH4+ [cytosol] + S-[2-carboxy-1-(1H-imidazol-4-yl)ethyl]-3-thiolactate [cytosol]

2394. (No11) (HMR_5340No11)
   1.66135e-07 prot_Q96HA8 [peroxisome] + pmet_HMR_5340 [cytosol] → NH4+ [cytosol] + S-[2-carboxy-1-(1H-imidazol-4-yl)ethyl]-3-thiolactate [cytosol]

2395. (No12) (HMR_5340No12)
   1.66135e-07 prot_Q96AB6 [peroxisome] + pmet_HMR_5340 [cytosol] → NH4+ [cytosol] + S-[2-carboxy-1-(1H-imidazol-4-yl)ethyl]-3-thiolactate [cytosol]

2396. (No13) (HMR_5340No13)
   1.66135e-07 prot_A1Z1Q3 [peroxisome] + pmet_HMR_5340 [cytosol] → NH4+ [cytosol] + S-[2-carboxy-1-(1H-imidazol-4-yl)ethyl]-3-thiolactate [cytosol]

2397. (No14) (HMR_5340No14)
   1.66135e-07 prot_Q9NRC8 [peroxisome] + pmet_HMR_5340 [cytosol] → NH4+ [cytosol] + S-[2-carboxy-1-(1H-imidazol-4-yl)ethyl]-3-thiolactate [cytosol]

2398. (No1) (HMR_8783No1)
   3.33067e-08 prot_P19801 [peroxisome] + pmet_HMR_8783 [cytosol] → H2O2 [cytosol] + imidazole-4-acetaldehyde [cytosol] + NH3 [cytosol]

2399. (No2) (HMR_8783No2)
   2.52525e-06 prot_Q16853 [peroxisome] + pmet_HMR_8783 [cytosol] → H2O2 [cytosol] + imidazole-4-acetaldehyde [cytosol] + NH3 [cytosol]

2400. (No3) (HMR_8783No3)
   2.52525e-06 prot_O75106 [peroxisome] + pmet_HMR_8783 [cytosol] → H2O2 [cytosol] + imidazole-4-acetaldehyde [cytosol] + NH3 [cytosol]

2401. (No1) (HMR_8784No1)
   7.93651e-05 prot_P51648 [peroxisome] + pmet_HMR_8784 [cytosol] → H+ [cytosol] + imidazole-4-acetate [cytosol] + NADH [cytosol]

2402. (No2) (HMR_8784No2)
   7.93651e-05 prot_P05091 [peroxisome] + pmet_HMR_8784 [cytosol] → H+ [cytosol] + imidazole-4-acetate [cytosol] + NADH [cytosol]

2403. (No3) (HMR_8784No3)
   7.93651e-05 prot_P30837 [peroxisome] + pmet_HMR_8784 [cytosol] → H+ [cytosol] + imidazole-4-acetate [cytosol] + NADH [cytosol]

2404. (No4) (HMR_8784No4)
   3.6075e-05 prot_P49189 [peroxisome] + pmet_HMR_8784 [cytosol] → H+ [cytosol] + imidazole-4-acetate [cytosol] + NADH [cytosol]

2405. (No5) (HMR_8784No5)
   1.06428e-06 prot_P49419 [peroxisome] + pmet_HMR_8784 [cytosol] → H+ [cytosol] + imidazole-4-acetate [cytosol] + NADH [cytosol]

2406. (No1) (HMR_8786No1)
   7.93651e-05 prot_P05091 [peroxisome] + pmet_HMR_8786 [mitochondria] → H+ [mitochondria] + imidazole-4-acetate [mitochondria] + NADH [mitochondria]

2407. (No2) (HMR_8786No2)
   7.93651e-05 prot_P30837 [peroxisome] + pmet_HMR_8786 [mitochondria] → H+ [mitochondria] + imidazole-4-acetate [mitochondria] + NADH [mitochondria]

2408. (No3) (HMR_8786No3)
   1.06428e-06 prot_P49419 [peroxisome] + pmet_HMR_8786 [mitochondria] → H+ [mitochondria] + imidazole-4-acetate [mitochondria] + NADH [mitochondria]

2409. (No1) (HMR_4239No1)
   4.83933e-07 prot_P09622 [peroxisome] + pmet_HMR_4239 [mitochondria] → CO2 [mitochondria] + glutaryl-CoA [mitochondria] + H+ [mitochondria] + NADH [mitochondria]

2410. (No1) (HMR_4242No1)
   glutaryl-CoA [mitochondria] + ubiquinone [mitochondria] + 2.10438e-05 prot_Q92947 [peroxisome] → CO2 [mitochondria] + crotonyl-CoA [mitochondria] + ubiquinol [mitochondria]

2411. (No1) (HMR_4243No1)
   FAD [mitochondria] + glutaryl-CoA [mitochondria] + 2.10438e-05 prot_Q92947 [peroxisome] → CO2 [mitochondria] + crotonyl-CoA [mitochondria] + FADH2 [mitochondria]

2412. (No2) (HMR_4239No2)
   pmet_HMR_4239 [mitochondria] + 0.000297619 prot_Q02218 [peroxisome] → CO2 [mitochondria] + glutaryl-CoA [mitochondria] + H+ [mitochondria] + NADH [mitochondria]

2413. (No3) (HMR_4239No3)
   4.83933e-07 prot_O00330 [peroxisome] + pmet_HMR_4239 [mitochondria] → CO2 [mitochondria] + glutaryl-CoA [mitochondria] + H+ [mitochondria] + NADH [mitochondria]

2414. (No4) (HMR_4239No4)
   pmet_HMR_4239 [mitochondria] + 9.4162e-06 prot_P36957 [peroxisome] → CO2 [mitochondria] + glutaryl-CoA [mitochondria] + H+ [mitochondria] + NADH [mitochondria]

2415. (No5) (HMR_4239No5)
   pmet_HMR_4239 [mitochondria] + 0.000297619 prot_Q96HY7 [peroxisome] → CO2 [mitochondria] + glutaryl-CoA [mitochondria] + H+ [mitochondria] + NADH [mitochondria]

2416. (No6) (HMR_4239No6)
   pmet_HMR_4239 [mitochondria] + 3.97393e-06 prot_Q9ULD0 [peroxisome] → CO2 [mitochondria] + glutaryl-CoA [mitochondria] + H+ [mitochondria] + NADH [mitochondria]

2417. (No1) (HMR_4241No1)
   pmet_HMR_4241 [nucleus] + 0.0455373 prot_Q8IZD2 [peroxisome] → histone-L-lysine [nucleus] + SAM [nucleus]

2418. (No2) (HMR_4241No2)
   pmet_HMR_4241 [nucleus] + 0.0455373 prot_Q8NEZ4 [peroxisome] → histone-L-lysine [nucleus] + SAM [nucleus]

2419. (No3) (HMR_4241No3)
   pmet_HMR_4241 [nucleus] + 0.0455373 prot_O15047 [peroxisome] → histone-L-lysine [nucleus] + SAM [nucleus]

2420. (No4) (HMR_4241No4)
   pmet_HMR_4241 [nucleus] + 0.0455373 prot_O43463 [peroxisome] → histone-L-lysine [nucleus] + SAM [nucleus]

2421. (No5) (HMR_4241No5)
   pmet_HMR_4241 [nucleus] + 0.0455373 prot_Q8TEK3 [peroxisome] → histone-L-lysine [nucleus] + SAM [nucleus]

2422. (No6) (HMR_4241No6)
   pmet_HMR_4241 [nucleus] + 0.0455373 prot_Q15910 [peroxisome] → histone-L-lysine [nucleus] + SAM [nucleus]

2423. (No7) (HMR_4241No7)
   pmet_HMR_4241 [nucleus] + 0.0455373 prot_Q92800 [peroxisome] → histone-L-lysine [nucleus] + SAM [nucleus]

2424. (No8) (HMR_4241No8)
   pmet_HMR_4241 [nucleus] + 0.0455373 prot_O96028 [peroxisome] → histone-L-lysine [nucleus] + SAM [nucleus]

2425. (No9) (HMR_4241No9)
   pmet_HMR_4241 [nucleus] + 0.0455373 prot_Q4FZB7 [peroxisome] → histone-L-lysine [nucleus] + SAM [nucleus]

2426. (No10) (HMR_4241No10)
   pmet_HMR_4241 [nucleus] + 0.0455373 prot_Q9NR48 [peroxisome] → histone-L-lysine [nucleus] + SAM [nucleus]

2427. (No11) (HMR_4241No11)
   pmet_HMR_4241 [nucleus] + 0.0455373 prot_Q03164 [peroxisome] → histone-L-lysine [nucleus] + SAM [nucleus]

2428. (No12) (HMR_4241No12)
   pmet_HMR_4241 [nucleus] + 0.0455373 prot_Q86Y97 [peroxisome] → histone-L-lysine [nucleus] + SAM [nucleus]

2429. (No13) (HMR_4241No13)
   pmet_HMR_4241 [nucleus] + 0.0455373 prot_Q96T68 [peroxisome] → histone-L-lysine [nucleus] + SAM [nucleus]

2430. (No14) (HMR_4241No14)
   pmet_HMR_4241 [nucleus] + 0.0455373 prot_Q9UPS6 [peroxisome] → histone-L-lysine [nucleus] + SAM [nucleus]

2431. (No15) (HMR_4241No15)
   pmet_HMR_4241 [nucleus] + 0.0455373 prot_Q15047 [peroxisome] → histone-L-lysine [nucleus] + SAM [nucleus]

2432. (No16) (HMR_4241No16)
   pmet_HMR_4241 [nucleus] + 0.0455373 prot_Q8WTS6 [peroxisome] → histone-L-lysine [nucleus] + SAM [nucleus]

2433. (No17) (HMR_4241No17)
   pmet_HMR_4241 [nucleus] + 0.0455373 prot_Q9BZ95 [peroxisome] → histone-L-lysine [nucleus] + SAM [nucleus]

2434. (No18) (HMR_4241No18)
   pmet_HMR_4241 [nucleus] + 0.0455373 prot_Q9H5I1 [peroxisome] → histone-L-lysine [nucleus] + SAM [nucleus]

2435. (No19) (HMR_4241No19)
   pmet_HMR_4241 [nucleus] + 0.0455373 prot_Q96L73 [peroxisome] → histone-L-lysine [nucleus] + SAM [nucleus]

2436. (No20) (HMR_4241No20)
   pmet_HMR_4241 [nucleus] + 0.0455373 prot_O14686 [peroxisome] → histone-L-lysine [nucleus] + SAM [nucleus]

2437. (No21) (HMR_4241No21)
   pmet_HMR_4241 [nucleus] + 2.20109e-08 prot_Q53H47 [peroxisome] → histone-L-lysine [nucleus] + SAM [nucleus]

2438. (No22) (HMR_4241No22)
   pmet_HMR_4241 [nucleus] + 0.0455373 prot_Q9H9B1 [peroxisome] → histone-L-lysine [nucleus] + SAM [nucleus]

2439. (No23) (HMR_4241No23)
   pmet_HMR_4241 [nucleus] + 0.0455373 prot_Q9BYW2 [peroxisome] → histone-L-lysine [nucleus] + SAM [nucleus]

2440. (No24) (HMR_4241No24)
   pmet_HMR_4241 [nucleus] + 0.0455373 prot_Q9NQR1 [peroxisome] → histone-L-lysine [nucleus] + SAM [nucleus]

2441. (No25) (HMR_4241No25)
   pmet_HMR_4241 [nucleus] + 0.0455373 prot_Q9H7B4 [peroxisome] → histone-L-lysine [nucleus] + SAM [nucleus]

2442. (No26) (HMR_4241No26)
   pmet_HMR_4241 [nucleus] + 0.0455373 prot_Q96KQ7 [peroxisome] → histone-L-lysine [nucleus] + SAM [nucleus]

2443. (No1) (HMR_4599No1)
   0.000297619 prot_Q02218 [peroxisome] + pmet_HMR_4599 [mitochondria] → CO2 [mitochondria] + S-glutaryldihydrolipoamide [mitochondria]

2444. (No1) (HMR_6415No1)
   CoA [mitochondria] + S-glutaryldihydrolipoamide [mitochondria] + 9.4162e-06 prot_P36957 [peroxisome] → dihydrolipoamide [mitochondria] + glutaryl-CoA [mitochondria]

2445. (No2) (HMR_4599No2)
   0.000297619 prot_Q96HY7 [peroxisome] + pmet_HMR_4599 [mitochondria] → CO2 [mitochondria] + S-glutaryldihydrolipoamide [mitochondria]

2446. (No3) (HMR_4599No3)
   3.97393e-06 prot_Q9ULD0 [peroxisome] + pmet_HMR_4599 [mitochondria] → CO2 [mitochondria] + S-glutaryldihydrolipoamide [mitochondria]

2447. (No1) (HMR_4667No1)
   0.0428791 prot_Q9UDR5 [peroxisome] + pmet_HMR_4667 [mitochondria] → 2-aminoadipate 6-semialdehyde [mitochondria] + glutamate [mitochondria] + H+ [mitochondria] + NADH [mitochondria]

2448. (No2) (HMR_4667No2)
   pmet_HMR_4667 [mitochondria] + 1.52877e-07 prot_Q8NBX0 [peroxisome] → 2-aminoadipate 6-semialdehyde [mitochondria] + glutamate [mitochondria] + H+ [mitochondria] + NADH [mitochondria]

2449. (No1) (HMR_4740No1)
   pmet_HMR_4740 [cytosol] + 2.01288e-05 prot_Q6UVY6 [peroxisome] → 2-aminoadipate 6-semialdehyde [cytosol]

2450. (No1) (HMR_4737No1)
   2-aminoadipate 6-semialdehyde [cytosol] + H2O [cytosol] + NAD+ [cytosol] + 1.06428e-06 prot_P49419 [peroxisome] → H+ [cytosol] + L-2-aminoadipate [cytosol] + NADH [cytosol]

2451. (No2) (HMR_4740No2)
   pmet_HMR_4740 [cytosol] + 2.29568e-06 prot_P09172 [peroxisome] → 2-aminoadipate 6-semialdehyde [cytosol]

2452. (No1) (HMR_6975No1)
   0.0455373 prot_Q8IZD2 [peroxisome] + pmet_HMR_6975 [cytosol] → N6-methyl-L-lysine [cytosol] + SAH [cytosol]

2453. (No2) (HMR_6975No2)
   0.0455373 prot_Q8NEZ4 [peroxisome] + pmet_HMR_6975 [cytosol] → N6-methyl-L-lysine [cytosol] + SAH [cytosol]

2454. (No3) (HMR_6975No3)
   0.0455373 prot_O15047 [peroxisome] + pmet_HMR_6975 [cytosol] → N6-methyl-L-lysine [cytosol] + SAH [cytosol]

2455. (No4) (HMR_6975No4)
   0.0455373 prot_O43463 [peroxisome] + pmet_HMR_6975 [cytosol] → N6-methyl-L-lysine [cytosol] + SAH [cytosol]

2456. (No5) (HMR_6975No5)
   0.0455373 prot_Q8TEK3 [peroxisome] + pmet_HMR_6975 [cytosol] → N6-methyl-L-lysine [cytosol] + SAH [cytosol]

2457. (No6) (HMR_6975No6)
   0.0455373 prot_O96028 [peroxisome] + pmet_HMR_6975 [cytosol] → N6-methyl-L-lysine [cytosol] + SAH [cytosol]

2458. (No7) (HMR_6975No7)
   0.0455373 prot_Q4FZB7 [peroxisome] + pmet_HMR_6975 [cytosol] → N6-methyl-L-lysine [cytosol] + SAH [cytosol]

2459. (No8) (HMR_6975No8)
   0.0455373 prot_Q9NR48 [peroxisome] + pmet_HMR_6975 [cytosol] → N6-methyl-L-lysine [cytosol] + SAH [cytosol]

2460. (No9) (HMR_6975No9)
   0.0455373 prot_Q03164 [peroxisome] + pmet_HMR_6975 [cytosol] → N6-methyl-L-lysine [cytosol] + SAH [cytosol]

2461. (No10) (HMR_6975No10)
   0.0455373 prot_Q86Y97 [peroxisome] + pmet_HMR_6975 [cytosol] → N6-methyl-L-lysine [cytosol] + SAH [cytosol]

2462. (No11) (HMR_6975No11)
   0.0455373 prot_Q96T68 [peroxisome] + pmet_HMR_6975 [cytosol] → N6-methyl-L-lysine [cytosol] + SAH [cytosol]

2463. (No12) (HMR_6975No12)
   0.0455373 prot_Q9UPS6 [peroxisome] + pmet_HMR_6975 [cytosol] → N6-methyl-L-lysine [cytosol] + SAH [cytosol]

2464. (No13) (HMR_6975No13)
   0.0455373 prot_Q15047 [peroxisome] + pmet_HMR_6975 [cytosol] → N6-methyl-L-lysine [cytosol] + SAH [cytosol]

2465. (No14) (HMR_6975No14)
   0.0455373 prot_Q8WTS6 [peroxisome] + pmet_HMR_6975 [cytosol] → N6-methyl-L-lysine [cytosol] + SAH [cytosol]

2466. (No15) (HMR_6975No15)
   0.0455373 prot_Q9BZ95 [peroxisome] + pmet_HMR_6975 [cytosol] → N6-methyl-L-lysine [cytosol] + SAH [cytosol]

2467. (No16) (HMR_6975No16)
   0.0455373 prot_Q9H5I1 [peroxisome] + pmet_HMR_6975 [cytosol] → N6-methyl-L-lysine [cytosol] + SAH [cytosol]

2468. (No17) (HMR_6975No17)
   0.0455373 prot_Q96L73 [peroxisome] + pmet_HMR_6975 [cytosol] → N6-methyl-L-lysine [cytosol] + SAH [cytosol]

2469. (No18) (HMR_6975No18)
   0.0455373 prot_O14686 [peroxisome] + pmet_HMR_6975 [cytosol] → N6-methyl-L-lysine [cytosol] + SAH [cytosol]

2470. (No19) (HMR_6975No19)
   2.20109e-08 prot_Q53H47 [peroxisome] + pmet_HMR_6975 [cytosol] → N6-methyl-L-lysine [cytosol] + SAH [cytosol]

2471. (No20) (HMR_6975No20)
   0.0455373 prot_Q9H9B1 [peroxisome] + pmet_HMR_6975 [cytosol] → N6-methyl-L-lysine [cytosol] + SAH [cytosol]

2472. (No21) (HMR_6975No21)
   0.0455373 prot_Q9BYW2 [peroxisome] + pmet_HMR_6975 [cytosol] → N6-methyl-L-lysine [cytosol] + SAH [cytosol]

2473. (No22) (HMR_6975No22)
   0.0455373 prot_Q9NQR1 [peroxisome] + pmet_HMR_6975 [cytosol] → N6-methyl-L-lysine [cytosol] + SAH [cytosol]

2474. (No23) (HMR_6975No23)
   0.0455373 prot_Q9H7B4 [peroxisome] + pmet_HMR_6975 [cytosol] → N6-methyl-L-lysine [cytosol] + SAH [cytosol]

2475. (No24) (HMR_6975No24)
   0.0455373 prot_Q96KQ7 [peroxisome] + pmet_HMR_6975 [cytosol] → N6-methyl-L-lysine [cytosol] + SAH [cytosol]

2476. (No1) (HMR_6976No1)
   0.0455373 prot_Q8IZD2 [peroxisome] + pmet_HMR_6976 [cytosol] → N6,N6-dimethyl-L-lysine [cytosol] + SAH [cytosol]

2477. (No2) (HMR_6976No2)
   0.0455373 prot_Q8NEZ4 [peroxisome] + pmet_HMR_6976 [cytosol] → N6,N6-dimethyl-L-lysine [cytosol] + SAH [cytosol]

2478. (No3) (HMR_6976No3)
   0.0455373 prot_O15047 [peroxisome] + pmet_HMR_6976 [cytosol] → N6,N6-dimethyl-L-lysine [cytosol] + SAH [cytosol]

2479. (No4) (HMR_6976No4)
   0.0455373 prot_O43463 [peroxisome] + pmet_HMR_6976 [cytosol] → N6,N6-dimethyl-L-lysine [cytosol] + SAH [cytosol]

2480. (No5) (HMR_6976No5)
   0.0455373 prot_Q8TEK3 [peroxisome] + pmet_HMR_6976 [cytosol] → N6,N6-dimethyl-L-lysine [cytosol] + SAH [cytosol]

2481. (No6) (HMR_6976No6)
   0.0455373 prot_O96028 [peroxisome] + pmet_HMR_6976 [cytosol] → N6,N6-dimethyl-L-lysine [cytosol] + SAH [cytosol]

2482. (No7) (HMR_6976No7)
   0.0455373 prot_Q4FZB7 [peroxisome] + pmet_HMR_6976 [cytosol] → N6,N6-dimethyl-L-lysine [cytosol] + SAH [cytosol]

2483. (No8) (HMR_6976No8)
   0.0455373 prot_Q9NR48 [peroxisome] + pmet_HMR_6976 [cytosol] → N6,N6-dimethyl-L-lysine [cytosol] + SAH [cytosol]

2484. (No9) (HMR_6976No9)
   0.0455373 prot_Q03164 [peroxisome] + pmet_HMR_6976 [cytosol] → N6,N6-dimethyl-L-lysine [cytosol] + SAH [cytosol]

2485. (No10) (HMR_6976No10)
   0.0455373 prot_Q86Y97 [peroxisome] + pmet_HMR_6976 [cytosol] → N6,N6-dimethyl-L-lysine [cytosol] + SAH [cytosol]

2486. (No11) (HMR_6976No11)
   0.0455373 prot_Q96T68 [peroxisome] + pmet_HMR_6976 [cytosol] → N6,N6-dimethyl-L-lysine [cytosol] + SAH [cytosol]

2487. (No12) (HMR_6976No12)
   0.0455373 prot_Q9UPS6 [peroxisome] + pmet_HMR_6976 [cytosol] → N6,N6-dimethyl-L-lysine [cytosol] + SAH [cytosol]

2488. (No13) (HMR_6976No13)
   0.0455373 prot_Q15047 [peroxisome] + pmet_HMR_6976 [cytosol] → N6,N6-dimethyl-L-lysine [cytosol] + SAH [cytosol]

2489. (No14) (HMR_6976No14)
   0.0455373 prot_Q8WTS6 [peroxisome] + pmet_HMR_6976 [cytosol] → N6,N6-dimethyl-L-lysine [cytosol] + SAH [cytosol]

2490. (No15) (HMR_6976No15)
   0.0455373 prot_Q9BZ95 [peroxisome] + pmet_HMR_6976 [cytosol] → N6,N6-dimethyl-L-lysine [cytosol] + SAH [cytosol]

2491. (No16) (HMR_6976No16)
   0.0455373 prot_Q9H5I1 [peroxisome] + pmet_HMR_6976 [cytosol] → N6,N6-dimethyl-L-lysine [cytosol] + SAH [cytosol]

2492. (No17) (HMR_6976No17)
   0.0455373 prot_Q96L73 [peroxisome] + pmet_HMR_6976 [cytosol] → N6,N6-dimethyl-L-lysine [cytosol] + SAH [cytosol]

2493. (No18) (HMR_6976No18)
   0.0455373 prot_O14686 [peroxisome] + pmet_HMR_6976 [cytosol] → N6,N6-dimethyl-L-lysine [cytosol] + SAH [cytosol]

2494. (No19) (HMR_6976No19)
   2.20109e-08 prot_Q53H47 [peroxisome] + pmet_HMR_6976 [cytosol] → N6,N6-dimethyl-L-lysine [cytosol] + SAH [cytosol]

2495. (No20) (HMR_6976No20)
   0.0455373 prot_Q9H9B1 [peroxisome] + pmet_HMR_6976 [cytosol] → N6,N6-dimethyl-L-lysine [cytosol] + SAH [cytosol]

2496. (No21) (HMR_6976No21)
   0.0455373 prot_Q9BYW2 [peroxisome] + pmet_HMR_6976 [cytosol] → N6,N6-dimethyl-L-lysine [cytosol] + SAH [cytosol]

2497. (No22) (HMR_6976No22)
   0.0455373 prot_Q9NQR1 [peroxisome] + pmet_HMR_6976 [cytosol] → N6,N6-dimethyl-L-lysine [cytosol] + SAH [cytosol]

2498. (No23) (HMR_6976No23)
   0.0455373 prot_Q9H7B4 [peroxisome] + pmet_HMR_6976 [cytosol] → N6,N6-dimethyl-L-lysine [cytosol] + SAH [cytosol]

2499. (No24) (HMR_6976No24)
   0.0455373 prot_Q96KQ7 [peroxisome] + pmet_HMR_6976 [cytosol] → N6,N6-dimethyl-L-lysine [cytosol] + SAH [cytosol]

2500. (No1) (HMR_6977No1)
   0.0455373 prot_Q8IZD2 [peroxisome] + pmet_HMR_6977 [cytosol] → N6,N6,N6-trimethyl-L-lysine [cytosol] + SAH [cytosol]

2501. (No2) (HMR_6977No2)
   0.0455373 prot_Q8NEZ4 [peroxisome] + pmet_HMR_6977 [cytosol] → N6,N6,N6-trimethyl-L-lysine [cytosol] + SAH [cytosol]

2502. (No3) (HMR_6977No3)
   0.0455373 prot_O15047 [peroxisome] + pmet_HMR_6977 [cytosol] → N6,N6,N6-trimethyl-L-lysine [cytosol] + SAH [cytosol]

2503. (No4) (HMR_6977No4)
   0.0455373 prot_O43463 [peroxisome] + pmet_HMR_6977 [cytosol] → N6,N6,N6-trimethyl-L-lysine [cytosol] + SAH [cytosol]

2504. (No5) (HMR_6977No5)
   0.0455373 prot_Q8TEK3 [peroxisome] + pmet_HMR_6977 [cytosol] → N6,N6,N6-trimethyl-L-lysine [cytosol] + SAH [cytosol]

2505. (No6) (HMR_6977No6)
   0.0455373 prot_O96028 [peroxisome] + pmet_HMR_6977 [cytosol] → N6,N6,N6-trimethyl-L-lysine [cytosol] + SAH [cytosol]

2506. (No7) (HMR_6977No7)
   0.0455373 prot_Q4FZB7 [peroxisome] + pmet_HMR_6977 [cytosol] → N6,N6,N6-trimethyl-L-lysine [cytosol] + SAH [cytosol]

2507. (No8) (HMR_6977No8)
   0.0455373 prot_Q9NR48 [peroxisome] + pmet_HMR_6977 [cytosol] → N6,N6,N6-trimethyl-L-lysine [cytosol] + SAH [cytosol]

2508. (No9) (HMR_6977No9)
   0.0455373 prot_Q03164 [peroxisome] + pmet_HMR_6977 [cytosol] → N6,N6,N6-trimethyl-L-lysine [cytosol] + SAH [cytosol]